Drug metabolism in Clostridium difficile NAP07
Subsystem of AGORA2 Clostridium difficile NAP07, a genome-scale metabolic model of Clostridium difficile NAP07, version 2.01. It holds 10 reactions and 5 genes.

1. Dihydrouracil Dehydrogenase (NADP) (5,6-dihydro-fluorouracil)
   5,6-Dihydro-5-fluorouracil + NADP+ ⇌ 5-Fluorouracil + H+ + NADPH  (cytosol)
   Genes: 525258.3.784.peg

2. Balsalazide Microbiota azo-reduction (NAD)
   Balsalazide + 2 H+ + 2 NADH ⇌ 5-Aminosalicylic Acid (Mesalamine) + 4-Aminobenzoyl-Beta-Alanine + 2 NAD+  (cytosol)
   Genes: 525258.3.2191_3.peg

3. Olsalazine Microbiota azo-reduction (NAD)
   2 H+ + 2 NADH + Olsalazine ⇌ 2 5-Aminosalicylic Acid (Mesalamine) + 2 NAD+  (cytosol)
   Genes: 525258.3.2191_3.peg

4. Sulfasalazine Microbiota azo-reduction (NAD)
   3 H+ + 2 NADH + Sulfasalazine ⇌ 5-Aminosalicylic Acid (Mesalamine) + 2 NAD+ + Sulfapyridine  (cytosol)
   Genes: 525258.3.2191_3.peg

5. Chloramphenicol Microbiota nitroreduction
   Chloramphenicol + H+ + NADPH ⇌ H2O + NADP+ + Nitrosochloramphenicol  (cytosol)
   Genes: 525258.3.1011.peg or 525258.3.2073.peg

6. Clonazepam Microbiota nitroreduction
   Clonazepam + 3 H+ + 3 NADPH ⇌ 7-Aminoclonazepam + 2 H2O + 3 NADP+  (cytosol)
   Genes: 525258.3.1011.peg or 525258.3.2073.peg

7. Cytidine Deaminase (Gemcitabine)
   Gemcitabine + H2O + H+ → 2,2-Difluorodeoxyuridine + Ammonium  (cytosol)
   Genes: 525258.3.1603.peg

8. Neoprontosil Microbiota azo-reduction (NAD)
   5 H+ + 5 NADH + Neoprontosil + 2 Ammonium ⇌ 4 H2O + 5 NAD+ + 3 Sulfanilamide  (cytosol)
   Genes: 525258.3.2191_3.peg

9. Prontosil Microbiota azo-reduction (NAD)
   2 H+ + 2 NADH + Prontosil ⇌ 2 NAD+ + Sulfanilamide + 1,2,4-Triaminobenzene  (cytosol)
   Genes: 525258.3.2191_3.peg

10. Nitrazepam Microbiota nitroreduction
   3 H+ + 3 NADPH + Nitrazepam, Benzalin, Neozepam ⇌ 7-Amino Nitrozepam + 2 H2O + 3 NADP+  (cytosol)
   Genes: 525258.3.1011.peg or 525258.3.2073.peg

Genes: 525258.3.784.peg, 525258.3.2191_3.peg, 525258.3.1011.peg, 525258.3.2073.peg, 525258.3.1603.peg